Nitrogen metabolism in Desulfitobacterium dichloroeliminans LMG P-21439
Subsystem of KBase model GCF_000243135.2, a genome-scale metabolic model of Desulfitobacterium dichloroeliminans LMG P-21439. It holds 5 reactions and 7 genes.
The model file names no subsystems; reactions are grouped by the subsystem or pathway that their identifiers have in BiGG, VMH, KEGG or MetaCyc, so a group may be only a fragment of its pathway.

- NADH + H+ + 2 NO <=> H2O + NAD + Nitrous oxide in the cytosol. nitrous-oxide:NAD+ oxidoreductase (EC 1.7.1.14), encoded by DESDI_RS07435 or DESDI_RS07430.
- H+ + H2CO3 <=> H2O + CO2 in the cytosol. carbonate hydro-lyase (carbon-dioxide-forming) (EC 4.2.1.1), encoded by DESDI_RS08805.
- 2 H2O + NH3 + 6 Cytochrome c3+ <=> 8 H+ + Nitrite + 6 Cytochrome c2+ in the cytosol. ammonia:ferricytochrome-c oxidoreductase (EC 1.7.2.2), encoded by DESDI_RS07345 and DESDI_RS12205 and DESDI_RS14230.
- 3 NADH + 5 H+ + Nitrite => 2 H2O + 3 NAD + NH3 in the cytosol. ammonium-hydroxide:NADP+ oxidoreductase (EC 1.6.6.-, 1.7.1.15, 1.7.1.4), encoded by DESDI_RS03150.
- 3 NADPH + 5 H+ + Nitrite => 2 H2O + 3 NADP + NH3 in the cytosol. Nitrite reductase (NAD(P)H) (EC 1.7.1.4), encoded by DESDI_RS03150.